Organism: Saccharomyces cerevisiae
Category: Metabolite Pathway / Metabolic

Description:
The biosynthesis of cardiolipin (CL) begins in the endoplasmic reticulum. Glycerone phosphate interacts with an NADPH resulting in the release of NADP and glycerol 3-phosphate. Glycerol 3-phosphate reacts with glycerol-3-phosphate O-acyltransferase resulting in the release of 1-acyl-sn-glycerol 3-phosphate (lysophosphatidic acid or LysoPA). The resulting compound reacts with an acyl-CoA via lysophosphatidate acyltransferase, resulting in the release of a phosphatidic acid (PA or 1,2-diacyl-sn-glycerol 3-phosphate). Phosphatidic acid is transported to the mitochondrial outer membrane. Once in, it gets transported into the mitochondrial inner membrane. The phosphatidic acid reacts with cytidine triphosphate through a phosphatidate cytidyltransferase resulting in the release of a CDP-diacylglycerol (CDP-DG). The resulting compound reacts with a glycerol 3-phosphate through a CDP-diacylglycerol-glycerol-3-phosphate 3-phosphatidyltransferase resulting in the release of cytidine monophosphate and phosphatidylglycerophosphate (PGP). PGP reacts with phosphatidylglycerophosphatase GEP4 resulting in the release of phosphatidylglycerol (PG). PG reacts with a CDP-DG through a cardiolipin synthase resulting in the release of CL and cytidine monophosphate. Cardiolipin remodelling begins with the removal of an acyl chain to form 1-monolysocardiolipin (1-MLCL) via the lipase Cld1p. This is followed by the enzyme Taz1p transferring an acyl chain from a phospholipid (e.g. phosphatidylcholine) to reform cardiolipin.

Reactions and transport:
1. Hydrogen Ion + Glycerone phosphate + NADPH => NADP + Glycerol 3-phosphate
2. (2E)-Hexadecenoyl-CoA + Glycerol 3-phosphate => Coenzyme A + 1-palmitoylglycerol 3-phosphate; enzyme: Glycerol-3-phosphate O-acyltransferase (GPT2, SCT1)
3. Palmityl-CoA + 1-palmitoylglycerol 3-phosphate => Coenzyme A + PA(10:0/18:0); enzyme: oleoyl-CoA: lysophosphatidate acyltransferase (LOA1, ALE1, TGL4, SLC1, TGL5)
4. Transport: PA(10:0/18:0) [Mitochondrial Outer Membrane] => PA(10:0/18:0) [Inner Membrane]; transporter: Ups1/Mdm35p heterodimer (UPS1, MDM35)
5. Transport: PA(10:0/18:0) [Endoplasmic Reticulum] => PA(10:0/18:0) [Mitochondrial Outer Membrane]; transporter: ERMES COMPLEX (MMM1, MDM12, MDM10, MDM34)
6. Cytidine triphosphate + Hydrogen Ion + PA(10:0/18:0) => CDP-DG(10:0/18:0) + Pyrophosphate; enzyme: Phosphatidate cytidylyltransferase (CDS1, TAM41); EC 2.7.7.41
7. CDP-DG(10:0/18:0) + Glycerol 3-phosphate => Cytidine monophosphate + PGP(16:0/16:0) + Hydrogen Ion; enzyme: CDP-diacylglycerol--glycerol-3-phosphate 3-phosphatidyltransferase (PGS1); EC 2.7.8.5
8. Water + PGP(16:0/16:0) => PG(16:0/16:0) + Phosphate; enzyme: Phosphatidylglycerophosphatase GEP4, mitochondrial (GEP4); EC 3.1.3.27
9. PG(16:0/16:0) + CDP-DG(18:1(9Z)/26:0) => Cytidine monophosphate + Hydrogen Ion + CL(10:0/18:0/18:1(9Z)/26:0); enzyme: Cardiolipin synthase (CMP-forming) (CRD1); EC 2.7.8.41
10. CL(10:0/18:0/18:1(9Z)/26:0) => CL(10:0/18:0/18:1(9Z)/26:0) (the change is not specified)
11. CL(10:0/18:0/18:1(9Z)/26:0) => 1-MLCL(0:0/10:0/18:0/18:1(9Z)); enzyme: lipase Cldp1 (CENPK1137D_3078)
12. 1-MLCL(0:0/10:0/18:0/18:1(9Z)) => 2-MLCL(10:0/18:0/18:1(9Z)/0:0)
13. 2-MLCL(10:0/18:0/18:1(9Z)/0:0) => 2-MLCL(10:0/18:0/18:1(9Z)/0:0) (the change is not specified)
14. 2-MLCL(10:0/18:0/18:1(9Z)/0:0) => CL(10:0/18:0/18:1(9Z)/26:0); enzyme: transacylase Taz1p (CENPK1137D_1833)

Proteins:
Glycerol-3-phosphate O-acyltransferase 2 (GPT2, P36148); Glycerol-3-phosphate O-acyltransferase 1 (SCT1, P32784); acyl-CoA:lyso-phospholipid acyltransferase (ALE1, Q08548); Probable 1-acyl-sn-glycerol-3-phosphate acyltransferase (SLC1, P33333); Lipase 4 (TGL4, P36165); Lysophosphatidic acid:oleoyl-CoA acyltransferase 1 (LOA1, Q06508); Lipase 5 (TGL5, Q12043); CDP-diacylglycerol--glycerol-3-phosphate 3-phosphatidyltransferase (PGS1, P25578); Phosphatidate cytidylyltransferase, mitochondrial (TAM41, P53230); Phosphatidylglycerophosphatase GEP4, mitochondrial (GEP4, P38812); Protein UPS1, mitochondrial (UPS1, Q05776); Mitochondrial distribution and morphology protein 34 (MDM34, P53083); Phosphatidate cytidylyltransferase (CDS1, P38221); Mitochondrial distribution and morphology protein 35 (MDM35, O60200); Maintenance of mitochondrial morphology protein 1 (MMM1, P41800); Mitochondrial distribution and morphology protein 10 (MDM10, P18409); Mitochondrial distribution and morphology protein 12 (MDM12, Q92328); Cardiolipin synthase (CMP-forming) (CRD1, Q07560); lipase Cldp1 (CENPK1137D_3078, N1P9W4); transacylase Taz1p (CENPK1137D_1833, N1NWI7)

Metabolites:
(2E)-Hexadecenoyl-CoA; 1-MLCL(0:0/10:0/18:0/18:1(9Z)); 1-palmitoylglycerol 3-phosphate; 2-MLCL(10:0/18:0/18:1(9Z)/0:0); CDP-DG(10:0/18:0); CDP-DG(18:1(9Z)/26:0); CL(10:0/18:0/18:1(9Z)/26:0); Coenzyme A; Cytidine monophosphate; Cytidine triphosphate; Glycerol 3-phosphate; Glycerone phosphate; Hydrogen Ion; NADP; NADPH; PA(10:0/18:0); PG(16:0/16:0); PGP(16:0/16:0); Palmityl-CoA; Phosphate; Pyrophosphate; Water

References:
PMID 8196651, PMID 7961476, PMID 15210723, PMID 7476212, PMID 8789261, PMID 9169874, PMID 11544256, PMID 8196765, PMID 24374639, PMID 7608137, PMID 1332308, PMID 8972579, PMID 8203164

Pathway: Cardiolipin Biosynthesis CL(10:0/18:0/18:1(9Z)/26:0) (SMP0004857, PW005655)